Pathway: Pyruvate metabolism - Arthrobacter sp. OVS8
KEGG pathway arto00620
Organism: Arthrobacter sp. OVS8 (Prokaryotes > Bacteria > Bacillati > Actinomycetota)
The steps and any description are KEGG's general ones. This genome's genes are matched to them by orthology.
Only part of this genome's gene assignments is listed here.
Class: Metabolism > Carbohydrate metabolism

Reactions
  Pyruvate + Thiamin diphosphate => 2-(alpha-Hydroxyethyl)thiamine diphosphate. Pyruvate + Thiamin diphosphate <=> 2-(alpha-Hydroxyethyl)thiamine diphosphate + CO2 (R00014, EC 1.2.4.1). Catalysed by pyruvate dehydrogenase E1 component subunit alpha: pdhA (PJ267_11805).
  2-(alpha-Hydroxyethyl)thiamine diphosphate + Enzyme N6-(lipoyl)lysine <=> [Dihydrolipoyllysine-residue acetyltransferase] S-acetyldihydrolipoyllysine + Thiamin diphosphate (R03270, EC 1.2.4.1). Catalysed by pyruvate dehydrogenase E1 component subunit alpha: pdhA.
  Acetyl-CoA => (S)-Malate. (S)-Malate + CoA <=> Acetyl-CoA + H2O + Glyoxylate (R00472, EC 2.3.3.9). Catalysed by malate synthase: aceB (PJ267_16585).
  Ethanol <=> Acetaldehyde. Ethanol + NAD+ <=> Acetaldehyde + NADH + H+ (R00754, EC 1.1.1.1). Catalysed by alcohol dehydrogenase, propanol-preferring: adhP (PJ267_18890).
